Biosynthesis of cofactors - Bacillus paralicheniformis (part 1 of 2)
KEGG pathway blh01240
Organism: Bacillus paralicheniformis (Prokaryotes > Bacteria > Bacilli > Bacillus)
Derived from the reference map by orthology, which does not show that the pathway is active here.
Class: Pathway map

Riboflavin biosynthesis, plants and bacteria, GTP => riboflavin/FMN/FAD (module M00125, complete in this genome):
1) GTP => 2,5-Diamino-6-(5-phospho-D-ribosylamino)pyrimidin-4(3H)-one. GTP + 4 H2O <=> Formate + 2,5-Diamino-6-(5-phospho-D-ribosylamino)pyrimidin-4(3H)-one + 2 Orthophosphate (R00425, EC 3.5.4.25). Catalysed by 3,4-dihydroxy 2-butanone 4-phosphate synthase / GTP cyclohydrolase II: ribAB (BaLi_c25570).
2) 2,5-Diamino-6-(5-phospho-D-ribosylamino)pyrimidin-4(3H)-one => 5-Amino-6-(5'-phosphoribosylamino)uracil. 2,5-Diamino-6-(5-phospho-D-ribosylamino)pyrimidin-4(3H)-one + H2O <=> 5-Amino-6-(5'-phosphoribosylamino)uracil + Ammonia (R03459, EC 3.5.4.26). Catalysed by diaminohydroxyphosphoribosylaminopyrimidine deaminase / 5-amino-6-(5-phosphoribosylamino)uracil reductase: ribD (BaLi_c25590).
3) 5-Amino-6-(5'-phosphoribosylamino)uracil => 5-Amino-6-(5'-phospho-D-ribitylamino)uracil. 5-Amino-6-(5'-phospho-D-ribitylamino)uracil + NADP+ <=> 5-Amino-6-(5'-phosphoribosylamino)uracil + NADPH + H+ (R03458, EC 1.1.1.193). Catalysed by diaminohydroxyphosphoribosylaminopyrimidine deaminase / 5-amino-6-(5-phosphoribosylamino)uracil reductase: ribD.
4) 5-Amino-6-(5'-phospho-D-ribitylamino)uracil => 5-Amino-6-(1-D-ribitylamino)uracil. 5-Amino-6-(5'-phospho-D-ribitylamino)uracil + H2O <=> 5-Amino-6-(1-D-ribitylamino)uracil + Orthophosphate (R07280, EC 3.1.3.104). Catalysed by 5-amino-6-(5-phospho-D-ribitylamino)uracil phosphatase: BaLi_c05170, yitU (BaLi_c13350), ywtE (BaLi_c38460).
5) New starting compound: D-Ribulose 5-phosphate => L-3,4-Dihydroxybutan-2-one 4-phosphate. D-Ribulose 5-phosphate <=> L-3,4-Dihydroxybutan-2-one 4-phosphate + Formate (R07281, EC 4.1.99.12). Catalysed by 3,4-dihydroxy 2-butanone 4-phosphate synthase / GTP cyclohydrolase II: ribAB.
6) 5-Amino-6-(1-D-ribitylamino)uracil + L-3,4-Dihydroxybutan-2-one 4-phosphate => 6,7-Dimethyl-8-(D-ribityl)lumazine. 5-Amino-6-(1-D-ribitylamino)uracil + L-3,4-Dihydroxybutan-2-one 4-phosphate <=> 6,7-Dimethyl-8-(D-ribityl)lumazine + 2 H2O + Orthophosphate (R04457, EC 2.5.1.78). Catalysed by 6,7-dimethyl-8-ribityllumazine synthase: ribH (BaLi_c25560).
7) 6,7-Dimethyl-8-(D-ribityl)lumazine => Riboflavin. 2 6,7-Dimethyl-8-(D-ribityl)lumazine <=> Riboflavin + 5-Amino-6-(1-D-ribitylamino)uracil (R00066, EC 2.5.1.9). Catalysed by riboflavin synthase: ribE (BaLi_c25580).
8) Riboflavin => FMN. ATP + Riboflavin <=> ADP + FMN (R00549, EC 2.7.1.26). Catalysed by riboflavin kinase / FMN adenylyltransferase: ribC (BaLi_c19260).
9) FMN => FAD. ATP + FMN <=> Diphosphate + FAD (R00161, EC 2.7.7.2). Catalysed by riboflavin kinase / FMN adenylyltransferase: ribC.

Menaquinone biosynthesis, chorismate (+ polyprenyl-PP) => menaquinol (module M00116, complete in this genome):
1) Chorismate <=> Isochorismate (R01717, EC 5.4.4.2). Catalysed by menaquinone-specific isochorismate synthase: menF (BaLi_c32970).
2) Isochorismate => 2-Succinyl-5-enolpyruvyl-6-hydroxy-3-cyclohexene-1-carboxylate. Isochorismate + 2-Oxoglutarate <=> 2-Succinyl-5-enolpyruvyl-6-hydroxy-3-cyclohexene-1-carboxylate + CO2 (R08165, EC 2.2.1.9). Catalysed by 2-succinyl-5-enolpyruvyl-6-hydroxy-3-cyclohexene-1-carboxylate synthase: menD (BaLi_c32960).
3) 2-Succinyl-5-enolpyruvyl-6-hydroxy-3-cyclohexene-1-carboxylate => (1R,6R)-6-Hydroxy-2-succinylcyclohexa-2,4-diene-1-carboxylate. 2-Succinyl-5-enolpyruvyl-6-hydroxy-3-cyclohexene-1-carboxylate <=> (1R,6R)-6-Hydroxy-2-succinylcyclohexa-2,4-diene-1-carboxylate + Pyruvate (R08166, EC 4.2.99.20). Catalysed by 2-succinyl-6-hydroxy-2,4-cyclohexadiene-1-carboxylate synthase: menH2 (BaLi_c32950).
4) (1R,6R)-6-Hydroxy-2-succinylcyclohexa-2,4-diene-1-carboxylate => 2-Succinylbenzoate. 2-Succinylbenzoate + H2O <=> (1R,6R)-6-Hydroxy-2-succinylcyclohexa-2,4-diene-1-carboxylate (R04031, EC 4.2.1.113). Catalysed by o-succinylbenzoate synthase: menC (BaLi_c32920).
5) 2-Succinylbenzoate => 2-Succinylbenzoyl-CoA. ATP + 2-Succinylbenzoate + CoA <=> AMP + Diphosphate + 2-Succinylbenzoyl-CoA (R04030, EC 6.2.1.26). Catalysed by o-succinylbenzoate---CoA ligase: menE (BaLi_c32930).
6) 2-Succinylbenzoyl-CoA => 1,4-Dihydroxy-2-naphthoyl-CoA. 2-Succinylbenzoyl-CoA <=> 1,4-Dihydroxy-2-naphthoyl-CoA + H2O (R07263, EC 4.1.3.36). Catalysed by naphthoate synthase: menB (BaLi_c32940).
7) 1,4-Dihydroxy-2-naphthoyl-CoA => 1,4-Dihydroxy-2-naphthoate. 1,4-Dihydroxy-2-naphthoyl-CoA + H2O <=> 1,4-Dihydroxy-2-naphthoate + CoA (R07262, EC 3.1.2.28). Catalysed by 1,4-dihydroxy-2-naphthoyl-CoA hydrolase: yuxO (BaLi_c34240).
8) 1,4-Dihydroxy-2-naphthoate + all-trans-Polyprenyl diphosphate => Demethylmenaquinol. all-trans-Polyprenyl diphosphate + 1,4-Dihydroxy-2-naphthoate <=> Demethylmenaquinol + Diphosphate + CO2 (R10757, EC 2.5.1.74). Catalysed by 1,4-dihydroxy-2-naphthoate polyprenyltransferase: menA (BaLi_c32980).
9) Demethylmenaquinol => Menaquinol. Demethylmenaquinol + S-Adenosyl-L-methionine <=> Menaquinol + S-Adenosyl-L-homocysteine (R09736, EC 2.1.1.163). Catalysed by demethylmenaquinone methyltransferase / 2-methoxy-6-polyprenyl-1,4-benzoquinol methylase: menH1 (BaLi_c24990).

Heme biosynthesis, bacteria, glutamyl-tRNA => coproporphyrin III => heme (module M00926, complete in this genome):
1) L-Glutamyl-tRNA(Glu) => (S)-4-Amino-5-oxopentanoate. L-Glutamyl-tRNA(Glu) + NADPH + H+ <=> (S)-4-Amino-5-oxopentanoate + tRNA(Glu) + NADP+ (R04109, EC 1.2.1.70). Catalysed by glutamyl-tRNA reductase: hemA (BaLi_c30440).
2) (S)-4-Amino-5-oxopentanoate => 5-Aminolevulinate. 5-Aminolevulinate <=> (S)-4-Amino-5-oxopentanoate (R02272, EC 5.4.3.8). Catalysed by glutamate-1-semialdehyde 2,1-aminomutase: gsaB (BaLi_c10030), hemL (BaLi_c30390).
3) 5-Aminolevulinate => Porphobilinogen. 2 5-Aminolevulinate <=> Porphobilinogen + 2 H2O (R00036, EC 4.2.1.24). Catalysed by porphobilinogen synthase: hemB (BaLi_c30400).
4) Porphobilinogen => Hydroxymethylbilane. 4 Porphobilinogen + H2O <=> Hydroxymethylbilane + 4 Ammonia (R00084, EC 2.5.1.61). Catalysed by hydroxymethylbilane synthase: hemC (BaLi_c30420).
5) Hydroxymethylbilane => Uroporphyrinogen III. Hydroxymethylbilane <=> Uroporphyrinogen III + H2O (R03165, EC 4.2.1.75). Catalysed by uroporphyrinogen-III synthase: yjjA (BaLi_c29410), hemD (BaLi_c30410); uroporphyrinogen III methyltransferase / synthase: nasF (BaLi_c05070).
6) Uroporphyrinogen III => Coproporphyrinogen III. Uroporphyrinogen III <=> Coproporphyrinogen III + 4 CO2 (R03197, EC 4.1.1.37). Catalysed by uroporphyrinogen decarboxylase: hemE (BaLi_c12130).
7) Coproporphyrinogen III => Coproporphyrin III. Coproporphyrinogen III + 3 Oxygen <=> Coproporphyrin III + 3 Hydrogen peroxide (R04178, EC 1.3.3.15). Catalysed by protoporphyrinogen/coproporphyrinogen III oxidase: hemY (BaLi_c12150).
8) Coproporphyrin III => Fe-coproporphyrin III. Fe-coproporphyrin III + 2 H+ <=> Coproporphyrin III + Fe2+ (R11329, EC 4.99.1.9). Catalysed by protoporphyrin/coproporphyrin ferrochelatase: hemH1 (BaLi_c12140), hemH2 (BaLi_c41250).
9) Fe-coproporphyrin III => Heme. Fe-coproporphyrin III + 2 Hydrogen peroxide <=> Heme + 2 CO2 + 4 H2O (R11522, EC 1.3.98.5). Catalysed by hydrogen peroxide-dependent heme synthase: ywfI (BaLi_c40120).

Thiamine biosynthesis, prokaryotes, AIR (+ DXP/glycine) => TMP/TPP (module M00895, complete in this genome):
1) Sulfur-carrier protein => Adenylyl-[sulfur-carrier protein]. Sulfur-carrier protein + ATP <=> Adenylyl-[sulfur-carrier protein] + Diphosphate (R07459, EC 2.7.7.73). Catalysed by sulfur carrier protein ThiS adenylyltransferase: thiF (BaLi_c13990).
2) Adenylyl-[sulfur-carrier protein] => Thiocarboxy-[sulfur-carrier protein]. [Enzyme]-S-sulfanylcysteine + Adenylyl-[sulfur-carrier protein] + Reduced acceptor <=> AMP + Thiocarboxy-[sulfur-carrier protein] + [Enzyme]-cysteine + Acceptor (R07461, EC 2.8.1.4). Catalysed by tRNA uracil 4-sulfurtransferase: thiI (BaLi_c31780).
3) New starting compound: Glycine => Iminoglycine. Glycine + Oxygen <=> Iminoglycine + Hydrogen peroxide (R07463, EC 1.4.3.19). Catalysed by glycine oxidase: thiO (BaLi_c13960).
4) 1-Deoxy-D-xylulose 5-phosphate + Iminoglycine + Thiocarboxy-[sulfur-carrier protein] => 2-[(2R,5Z)-2-Carboxy-4-methylthiazol-5(2H)-ylidene]ethyl phosphate. 1-Deoxy-D-xylulose 5-phosphate + Iminoglycine + Thiocarboxy-[sulfur-carrier protein] <=> 2-[(2R,5Z)-2-Carboxy-4-methylthiazol-5(2H)-ylidene]ethyl phosphate + Sulfur-carrier protein + 2 H2O (R10247, EC 2.8.1.10). Catalysed by thiazole synthase: thiG (BaLi_c13980).
5) 2-[(2R,5Z)-2-Carboxy-4-methylthiazol-5(2H)-ylidene]ethyl phosphate <=> 2-(2-Carboxy-4-methylthiazol-5-yl)ethyl phosphate (R09977, EC 5.3.99.10). Catalysed by thiazole tautomerase (transcriptional regulator TenI): tenI (BaLi_c13950).
6) New starting compound: Aminoimidazole ribotide => 4-Amino-2-methyl-5-(phosphooxymethyl)pyrimidine. Aminoimidazole ribotide + S-Adenosyl-L-methionine <=> 4-Amino-2-methyl-5-(phosphooxymethyl)pyrimidine + 5'-Deoxyadenosine + L-Methionine + Formate + CO (R03472, EC 4.1.99.17). Catalysed by phosphomethylpyrimidine synthase: thiC (BaLi_c10390).
7) 4-Amino-2-methyl-5-(phosphooxymethyl)pyrimidine => 4-Amino-5-hydroxymethyl-2-methylpyrimidine diphosphate. ATP + 4-Amino-2-methyl-5-(phosphooxymethyl)pyrimidine <=> ADP + 4-Amino-5-hydroxymethyl-2-methylpyrimidine diphosphate (R04509, EC 2.7.4.7). Catalysed by hydroxymethylpyrimidine/phosphomethylpyrimidine kinase: thiD (BaLi_c14000).
8) 4-Amino-5-hydroxymethyl-2-methylpyrimidine diphosphate + 2-(2-Carboxy-4-methylthiazol-5-yl)ethyl phosphate => Thiamin monophosphate. 4-Amino-5-hydroxymethyl-2-methylpyrimidine diphosphate + 2-(2-Carboxy-4-methylthiazol-5-yl)ethyl phosphate <=> Thiamin monophosphate + Diphosphate + CO2 (R10712, EC 2.5.1.3). Catalysed by thiamine-phosphate pyrophosphorylase: thiE (BaLi_c40620).
9) Thiamin monophosphate => Thiamin diphosphate. ATP + Thiamin monophosphate <=> ADP + Thiamin diphosphate (R00617, EC 2.7.4.16). Catalysed by thiamine-monophosphate kinase: thiL (BaLi_c06550).

Siroheme biosynthesis, glutamyl-tRNA => siroheme (module M00846, complete in this genome):
1) L-Glutamyl-tRNA(Glu) => (S)-4-Amino-5-oxopentanoate. Reaction R04109 (hemA), as in step 1 of module M00926.
2) (S)-4-Amino-5-oxopentanoate => 5-Aminolevulinate. Reaction R02272 (gsaB, hemL), as in step 2 of module M00926.
3) 5-Aminolevulinate => Porphobilinogen. Reaction R00036 (hemB), as in step 3 of module M00926.
4) Porphobilinogen => Hydroxymethylbilane. Reaction R00084 (hemC), as in step 4 of module M00926.
5) Hydroxymethylbilane => Uroporphyrinogen III. Reaction R03165 (yjjA, hemD, nasF), as in step 5 of module M00926.
6) Uroporphyrinogen III => Precorrin 2. 2 S-Adenosyl-L-methionine + Uroporphyrinogen III <=> 2 S-Adenosyl-L-homocysteine + Precorrin 2 (R03194, EC 2.1.1.107). Catalysed by uroporphyrin-III C-methyltransferase: sumT (BaLi_c18150); uroporphyrinogen III methyltransferase / synthase: nasF.
7) Precorrin 2 => Sirohydrochlorin. Precorrin 2 + NAD+ <=> Sirohydrochlorin + NADH + H+ (R03947, EC 1.3.1.76). Catalysed by precorrin-2 dehydrogenase: sirC (BaLi_c18170).
8) Sirohydrochlorin => Siroheme. Siroheme + 2 H+ <=> Fe2+ + Sirohydrochlorin (R02864, EC 4.99.1.4). Catalysed by sirohydrochlorin ferrochelatase: sirB (BaLi_c18160).

Tetrahydrofolate biosynthesis, GTP => THF (module M00126, complete in this genome):
1) GTP => Formamidopyrimidine nucleoside triphosphate. GTP + H2O <=> Formamidopyrimidine nucleoside triphosphate (R00428, EC 3.5.4.16). Catalysed by GTP cyclohydrolase IA: folE2 (BaLi_c25020); GTP cyclohydrolase IB: folE1 (BaLi_c08600).
2) Formamidopyrimidine nucleoside triphosphate => 2,5-Diaminopyrimidine nucleoside triphosphate. Formamidopyrimidine nucleoside triphosphate + H2O <=> 2,5-Diaminopyrimidine nucleoside triphosphate + Formate (R05046, EC 3.5.4.16). Catalysed by GTP cyclohydrolase IA: folE2; GTP cyclohydrolase IB: folE1.
3) 2,5-Diaminopyrimidine nucleoside triphosphate <=> 2,5-Diamino-6-(5'-triphosphoryl-3',4'-trihydroxy-2'-oxopentyl)-amino-4-oxopyrimidine (R05048, EC 3.5.4.16). Catalysed by GTP cyclohydrolase IA: folE2; GTP cyclohydrolase IB: folE1.
4) 2,5-Diamino-6-(5'-triphosphoryl-3',4'-trihydroxy-2'-oxopentyl)-amino-4-oxopyrimidine => 7,8-Dihydroneopterin 3'-triphosphate. 7,8-Dihydroneopterin 3'-triphosphate + H2O <=> 2,5-Diamino-6-(5'-triphosphoryl-3',4'-trihydroxy-2'-oxopentyl)-amino-4-oxopyrimidine (R04639, EC 3.5.4.16). Catalysed by GTP cyclohydrolase IA: folE2; GTP cyclohydrolase IB: folE1.
5) 7,8-Dihydroneopterin 3'-triphosphate => Dihydroneopterin phosphate. Reaction R04638. No gene is listed for this step.
6) Dihydroneopterin phosphate => 7,8-Dihydroneopterin. Reaction R04621. No gene is listed for this step.
  Alternative to steps 5-6: 7,8-Dihydroneopterin 3'-triphosphate => 7,8-Dihydroneopterin. 7,8-Dihydroneopterin 3'-triphosphate + 3 H2O <=> 7,8-Dihydroneopterin + 3 Orthophosphate (R04620, EC 3.1.3.1). Catalysed by alkaline phosphatase: phoB (BaLi_c26500).
7) 7,8-Dihydroneopterin => 6-(Hydroxymethyl)-7,8-dihydropterin. 7,8-Dihydroneopterin <=> Glycolaldehyde + 6-(Hydroxymethyl)-7,8-dihydropterin (R03504, EC 4.1.2.25). Catalysed by 7,8-dihydroneopterin aldolase/epimerase/oxygenase: folB (BaLi_c00950).
8) 6-(Hydroxymethyl)-7,8-dihydropterin => 6-Hydroxymethyl-7,8-dihydropterin diphosphate. ATP + 6-(Hydroxymethyl)-7,8-dihydropterin <=> AMP + 6-Hydroxymethyl-7,8-dihydropterin diphosphate (R03503, EC 2.7.6.3). Catalysed by 2-amino-4-hydroxy-6-hydroxymethyldihydropteridine diphosphokinase: folK (BaLi_c00960).
9) From the product of step 7: 6-(Hydroxymethyl)-7,8-dihydropterin => Dihydropteroate. 6-(Hydroxymethyl)-7,8-dihydropterin + 4-Aminobenzoate <=> Dihydropteroate + H2O (R03066, EC 2.5.1.15). Catalysed by dihydropteroate synthase: sul (BaLi_c00940).
10) From the product of step 8: 6-Hydroxymethyl-7,8-dihydropterin diphosphate => Dihydropteroate. 6-Hydroxymethyl-7,8-dihydropterin diphosphate + 4-Aminobenzoate <=> Diphosphate + Dihydropteroate (R03067, EC 2.5.1.15). Catalysed by dihydropteroate synthase: sul.
11) Dihydropteroate => Dihydrofolate. ATP + Dihydropteroate + L-Glutamate <=> ADP + Orthophosphate + Dihydrofolate (R02237, EC 6.3.2.12, 6.3.2.17). Catalysed by dihydrofolate synthase / folylpolyglutamate synthase: folC (BaLi_c30340).
12) Dihydrofolate <=> Tetrahydrofolate. Tetrahydrofolate + NAD+ <=> Dihydrofolate + NADH + H+ (R00936, EC 1.5.1.3). Catalysed by dihydrofolate reductase: dfrA (BaLi_c24060). Alternatively: Tetrahydrofolate + NADP+ <=> Dihydrofolate + NADPH + H+ (R00939, EC 1.5.1.3). Catalysed by dihydrofolate reductase: dfrA.

Pyrimidine ribonucleotide biosynthesis, UMP => UDP/UTP,CDP/CTP (module M00052, complete in this genome):
1) UMP <=> UDP. ATP + UMP <=> ADP + UDP (R00158, EC 2.7.4.22). Catalysed by uridylate kinase: pyrH (BaLi_c19060).
2) UDP <=> UTP. ATP + UDP <=> ADP + UTP (R00156, EC 2.7.4.6). Catalysed by nucleoside-diphosphate kinase: ndk (BaLi_c24970).
3) UTP => CTP. ATP + UTP + Ammonia <=> ADP + Orthophosphate + CTP (R00571, EC 6.3.4.2). Catalysed by CTP synthase: pyrG (BaLi_c39790). Alternatively: ATP + UTP + L-Glutamine + H2O <=> ADP + Orthophosphate + CTP + L-Glutamate (R00573, EC 6.3.4.2). Catalysed by CTP synthase: pyrG.
4) CTP <=> CDP. ATP + CDP <=> ADP + CTP (R00570, EC 2.7.4.6). Catalysed by nucleoside-diphosphate kinase: ndk.

NAD biosynthesis, aspartate => quinolinate => NAD (module M00115, complete in this genome):
1) L-Aspartate => Iminoaspartate. L-Aspartate + Oxygen <=> Iminoaspartate + Hydrogen peroxide (R00481, EC 1.4.3.16). Catalysed by L-aspartate oxidase: nadB (BaLi_c30110).
2) Iminoaspartate => Quinolinate. Quinolinate + 2 H2O + Orthophosphate <=> Iminoaspartate + Glycerone phosphate (R04292, EC 2.5.1.72). Catalysed by quinolinate synthase: nadA (BaLi_c30090).
3) Quinolinate => Nicotinate D-ribonucleotide. Nicotinate D-ribonucleotide + Diphosphate + CO2 <=> Quinolinate + 5-Phospho-alpha-D-ribose 1-diphosphate (R03348, EC 2.4.2.19). Catalysed by nicotinate-nucleotide pyrophosphorylase (carboxylating): nadC (BaLi_c30100).
4) Nicotinate D-ribonucleotide => Deamino-NAD+. ATP + Nicotinate D-ribonucleotide <=> Diphosphate + Deamino-NAD+ (R03005, EC 2.7.7.18). Catalysed by nicotinate-nucleotide adenylyltransferase: nadD (BaLi_c28420).
5) Deamino-NAD+ => NAD+. ATP + Deamino-NAD+ + Ammonia <=> AMP + Diphosphate + NAD+ (R00189, EC 6.3.1.5). Catalysed by NAD+ synthase: nadE (BaLi_c03860).

Pantothenate biosynthesis, valine/L-aspartate => pantothenate (module M00119, complete in this genome):
1) L-Valine <=> 3-Methyl-2-oxobutanoic acid. L-Valine + 2-Oxoglutarate <=> 3-Methyl-2-oxobutanoic acid + L-Glutamate (R01214, EC 2.6.1.42). Catalysed by branched-chain amino acid aminotransferase: BaLi_c30590, ywaA (BaLi_c40930).
2) 3-Methyl-2-oxobutanoic acid => 2-Dehydropantoate. 5,10-Methylenetetrahydrofolate + 3-Methyl-2-oxobutanoic acid + H2O <=> Tetrahydrofolate + 2-Dehydropantoate (R01226, EC 2.1.2.11). Catalysed by 3-methyl-2-oxobutanoate hydroxymethyltransferase: panB (BaLi_c24660).
3) 2-Dehydropantoate => (R)-Pantoate. (R)-Pantoate + NADP+ <=> 2-Dehydropantoate + NADPH + H+ (R02472, EC 1.1.1.169). Catalysed by 2-dehydropantoate 2-reductase: ylbQ (BaLi_c17620).
4) New starting compound: L-Aspartate => beta-Alanine. L-Aspartate <=> beta-Alanine + CO2 (R00489, EC 4.1.1.11). Catalysed by aspartate 1-decarboxylase: panD (BaLi_c24640).
5) (R)-Pantoate + beta-Alanine => Pantothenate. ATP + (R)-Pantoate + beta-Alanine <=> AMP + Diphosphate + Pantothenate (R02473, EC 6.3.2.1). Catalysed by pantoate--beta-alanine ligase: panC (BaLi_c24650).

Coenzyme A biosynthesis, pantothenate => CoA (module M00120, complete in this genome):
1) Pantothenate => D-4'-Phosphopantothenate. ATP + Pantothenate <=> ADP + D-4'-Phosphopantothenate (R03018, EC 2.7.1.33). Catalysed by type I pantothenate kinase: coaA (BaLi_c26170); type III pantothenate kinase: coaX (BaLi_c00870).
2) D-4'-Phosphopantothenate => (R)-4'-Phosphopantothenoyl-L-cysteine. CTP + D-4'-Phosphopantothenate + L-Cysteine <=> CMP + Diphosphate + (R)-4'-Phosphopantothenoyl-L-cysteine (R04231, EC 6.3.2.5). Catalysed by phosphopantothenoylcysteine decarboxylase / phosphopantothenate---cysteine ligase: coaBC (BaLi_c18240).
3) (R)-4'-Phosphopantothenoyl-L-cysteine => Pantetheine 4'-phosphate. (R)-4'-Phosphopantothenoyl-L-cysteine <=> Pantetheine 4'-phosphate + CO2 (R03269, EC 4.1.1.36). Catalysed by phosphopantothenoylcysteine decarboxylase / phosphopantothenate---cysteine ligase: coaBC.
4) Pantetheine 4'-phosphate => Dephospho-CoA. ATP + Pantetheine 4'-phosphate <=> Diphosphate + Dephospho-CoA (R03035, EC 2.7.7.3). Catalysed by pantetheine-phosphate adenylyltransferase: coaD (BaLi_c17540).
5) Dephospho-CoA => CoA. ATP + Dephospho-CoA <=> ADP + CoA (R00130, EC 2.7.1.24). Catalysed by dephospho-CoA kinase: coaE (BaLi_c31340).

Biotin biosynthesis, pimeloyl-ACP/CoA => biotin (module M00123, complete in this genome):
1) Pimeloyl-[acyl-carrier protein] => 8-Amino-7-oxononanoate. Pimeloyl-[acyl-carrier protein] + L-Alanine <=> 8-Amino-7-oxononanoate + Acyl-carrier protein + CO2 (R10124, EC 2.3.1.47). Catalysed by 8-amino-7-oxononanoate synthase: bioF (BaLi_c08660).
2) New starting compound: Pimeloyl-CoA => 8-Amino-7-oxononanoate. Pimeloyl-CoA + L-Alanine <=> 8-Amino-7-oxononanoate + CoA + CO2 (R03210, EC 2.3.1.47). Catalysed by 8-amino-7-oxononanoate synthase: bioF.
3) 8-Amino-7-oxononanoate => 7,8-Diaminononanoate. Reaction R03231. No gene is listed for this step.
  Alternative to step 3: 8-Amino-7-oxononanoate => 7,8-Diaminononanoate. L-Lysine + 8-Amino-7-oxononanoate <=> L-2-Aminoadipate 6-semialdehyde + 7,8-Diaminononanoate (R10699, EC 2.6.1.105). Catalysed by lysine---8-amino-7-oxononanoate aminotransferase: bioA (BaLi_c08650).
4) 7,8-Diaminononanoate => Dethiobiotin. ATP + 7,8-Diaminononanoate + CO2 <=> ADP + Orthophosphate + Dethiobiotin (R03182, EC 6.3.3.3). Catalysed by dethiobiotin synthetase: bioD (BaLi_c08670).
5) Dethiobiotin => Biotin. Dethiobiotin + Sulfur donor + 2 S-Adenosyl-L-methionine + 2 e- + 2 H+ <=> Biotin + 2 L-Methionine + 2 5'-Deoxyadenosine (R01078, EC 2.8.1.6). Catalysed by biotin synthase: bioB (BaLi_c08680).

Molybdenum cofactor biosynthesis, GTP => molybdenum cofactor (module M00880, complete in this genome):
1) GTP => (8S)-3',8-Cyclo-7,8-dihydroguanosine 5'-triphosphate. GTP + S-Adenosyl-L-methionine + Reduced acceptor <=> (8S)-3',8-Cyclo-7,8-dihydroguanosine 5'-triphosphate + 5'-Deoxyadenosine + L-Methionine + Acceptor (R09394, EC 4.1.99.22). Catalysed by GTP 3',8-cyclase: moaA (BaLi_c39300).
2) (8S)-3',8-Cyclo-7,8-dihydroguanosine 5'-triphosphate => Precursor Z. (8S)-3',8-Cyclo-7,8-dihydroguanosine 5'-triphosphate + H2O <=> Precursor Z + Diphosphate (R11372, EC 4.6.1.17). Catalysed by cyclic pyranopterin monophosphate synthase: moaC (BaLi_c06610).
3) Precursor Z => Molybdopterin. Precursor Z + 2 Thiocarboxy-[sulfur-carrier protein] <=> Molybdopterin + 2 Sulfur-carrier protein (R09395, EC 2.8.1.12). Catalysed by molybdopterin synthase catalytic subunit: moaE (BaLi_c16780).
